Atrazine degradation - Cobetia sp. 4B
KEGG pathway cobb00791
Organism: Cobetia sp. 4B (Prokaryotes > Bacteria > other Gammaproteobacteria > Cobetia)
The steps and any description are KEGG's general ones. This genome's genes are matched to them by orthology.
Class: Metabolism > Xenobiotics biodegradation and metabolism

Reactions
- Urea => CO2. Urea + H2O <=> CO2 + 2 Ammonia (R00131, EC 3.5.1.5). Catalysed by urease subunit alpha: ureC (H2O77_11415); urease subunit beta: H2O77_11420; urease subunit gamma: ureA (H2O77_11425).
- Urea => Urea-1-carboxylate. ATP + Urea + HCO3- <=> ADP + Orthophosphate + Urea-1-carboxylate (R00774, EC 6.3.4.6). Catalysed by urea/guanidine carboxylase: uca (H2O77_07305).
- Urea-1-carboxylate => CO2. Urea-1-carboxylate + H2O <=> 2 CO2 + 2 Ammonia (R00005, EC 3.5.1.54). Catalysed by allophanate hydrolase: atzF (H2O77_07300).
- Urea => HCO3-. Urea + 2 H2O <=> HCO3- + 2 Ammonia (R13420, EC 3.5.1.5). Catalysed by urease subunit alpha: ureC; urease subunit beta: H2O77_11420; urease subunit gamma: ureA.
- ATP + Guanidine + HCO3- <=> ADP + Orthophosphate + Carboxyguanidine (R13626, EC 6.3.4.26). Catalysed by urea/guanidine carboxylase: uca.
- Carboxyguanidine + H2O <=> Urea-1-carboxylate + Ammonia (R13628, EC 3.5.1.140). Catalysed by carboxyguanidine deiminase: H2O77_07315; carboxyguanidine deiminase: H2O77_07310.
